Ubiquinone and other terpenoid-quinone biosynthesis - Psychrobacter sp. KFRI-CH2-11
KEGG pathway psyk00130
Organism: Psychrobacter sp. KFRI-CH2-11 (Prokaryotes > Bacteria > other Gammaproteobacteria > Psychrobacter)
Genes are placed on KEGG's reference pathway by orthology. The organism may not use every step.
Class: Metabolism > Metabolism of cofactors and vitamins

## Ubiquinone biosynthesis, prokaryotes, chorismate (+ polyprenyl-PP) => ubiquinol (module M00117, partly present)
Step 1: Chorismate <=> 4-Hydroxybenzoate. 4-Hydroxybenzoate + Pyruvate <=> Chorismate (R01302, EC 4.1.3.40). Catalysed by chorismate lyase: AADH33_11205.
Step 2: 4-Hydroxybenzoate + all-trans-Polyprenyl diphosphate => 4-Hydroxy-3-polyprenylbenzoate. all-trans-Polyprenyl diphosphate + 4-Hydroxybenzoate <=> 4-Hydroxy-3-polyprenylbenzoate + Diphosphate (R05000, EC 2.5.1.39). Catalysed by 4-hydroxybenzoate polyprenyltransferase: ubiA (AADH33_02665).
Step 3: 4-Hydroxy-3-polyprenylbenzoate => 2-Polyprenylphenol. Reaction R04985. No gene is listed for this step.
Step 4: 2-Polyprenylphenol => 2-Polyprenyl-6-hydroxyphenol. 2-Polyprenylphenol + NADPH + H+ + Oxygen <=> 2-Polyprenyl-6-hydroxyphenol + NADP+ + H2O (R08768, EC 1.14.13.240). Catalysed by 2-polyprenylphenol 6-hydroxylase: AADH33_09600.
Step 5: 2-Polyprenyl-6-hydroxyphenol => 2-Polyprenyl-6-methoxyphenol. 2-Polyprenyl-6-hydroxyphenol + S-Adenosyl-L-methionine <=> 2-Polyprenyl-6-methoxyphenol + S-Adenosyl-L-homocysteine (R08769, EC 2.1.1.222). Catalysed by 2-polyprenyl-6-hydroxyphenyl methylase / 3-demethylubiquinone-9 3-methyltransferase: ubiG (AADH33_12220).
Step 6: 2-Polyprenyl-6-methoxyphenol => 2-Methoxy-6-all-trans-polyprenyl-1,4-benzoquinol. 2-Polyprenyl-6-methoxyphenol + Oxygen <=> 2-Methoxy-6-all-trans-polyprenyl-1,4-benzoquinol + H2O (R12658, EC 1.14.13.-). Catalysed by 2-octaprenyl-6-methoxyphenol hydroxylase: AADH33_09605.
Step 7: 2-Methoxy-6-all-trans-polyprenyl-1,4-benzoquinol => 5-Methoxy-2-methyl-3-(all-trans-polyprenyl)benzene-1,4-diol. S-Adenosyl-L-methionine + 2-Methoxy-6-all-trans-polyprenyl-1,4-benzoquinol <=> S-Adenosyl-L-homocysteine + 5-Methoxy-2-methyl-3-(all-trans-polyprenyl)benzene-1,4-diol (R09737, EC 2.1.1.201). Catalysed by demethylmenaquinone methyltransferase / 2-methoxy-6-polyprenyl-1,4-benzoquinol methylase: ubiE (AADH33_03840).
Step 8: 5-Methoxy-2-methyl-3-(all-trans-polyprenyl)benzene-1,4-diol => 3-Demethylubiquinol. 5-Methoxy-2-methyl-3-(all-trans-polyprenyl)benzene-1,4-diol + Reduced acceptor + Oxygen <=> 3-Demethylubiquinol + Acceptor + H2O (R12067, EC 1.14.99.60). Catalysed by 3-demethoxyubiquinol 3-hydroxylase: coq7 (AADH33_04000).
Step 9: 3-Demethylubiquinol => Ubiquinol. S-Adenosyl-L-methionine + 3-Demethylubiquinol <=> S-Adenosyl-L-homocysteine + Ubiquinol (R12657, EC 2.1.1.64). Catalysed by 2-polyprenyl-6-hydroxyphenyl methylase / 3-demethylubiquinone-9 3-methyltransferase: ubiG.

## Further reactions
* Chorismate <=> Isochorismate (R01717, EC 5.4.4.2). Catalysed by isochorismate synthase: AADH33_06820.
* Demethylmenaquinol => Menaquinol. Demethylmenaquinol + S-Adenosyl-L-methionine <=> Menaquinol + S-Adenosyl-L-homocysteine (R09736, EC 2.1.1.163). Catalysed by demethylmenaquinone methyltransferase / 2-methoxy-6-polyprenyl-1,4-benzoquinol methylase: ubiE.
* Phylloquinone => Phylloquinol. Phylloquinone + NADH + H+ <=> Phylloquinol + NAD+ (R03816, EC 1.6.5.2). Catalysed by NAD(P)H dehydrogenase (quinone): AADH33_05835, wrbA (AADH33_09910).
* Links 2-Polyprenyl-3-methyl-6-methoxy-1,4-benzoquinone and 2-Polyprenyl-3-methyl-5-hydroxy-6-methoxy-1,4-benzoquinone. 2-Polyprenyl-3-methyl-6-methoxy-1,4-benzoquinone + Reduced acceptor + Oxygen <=> 2-Polyprenyl-3-methyl-5-hydroxy-6-methoxy-1,4-benzoquinone + Acceptor + H2O (R08775, EC 1.14.13.-). Catalysed by 3-demethoxyubiquinol 3-hydroxylase: coq7.
* Menaquinone => Menaquinol. Menaquinone + H+ + NADH <=> Menaquinol + NAD+ (R02964, EC 1.6.5.2). Catalysed by NAD(P)H dehydrogenase (quinone): AADH33_05835, wrbA.
* 3-(4-Hydroxyphenyl)pyruvate => Homogentisate. 3-(4-Hydroxyphenyl)pyruvate + Oxygen <=> Homogentisate + CO2 (R02521, EC 1.13.11.27). Catalysed by 4-hydroxyphenylpyruvate dioxygenase: hppD (AADH33_06395).
* 2-Polyprenyl-6-methoxyphenol + Oxygen <=> 2-Polyprenyl-6-methoxy-1,4-benzoquinone + H2O (R08773, EC 1.14.13.-). Catalysed by 2-octaprenyl-6-methoxyphenol hydroxylase: AADH33_09605.
* 2-Polyprenyl-6-methoxy-1,4-benzoquinone + S-Adenosyl-L-methionine <=> 2-Polyprenyl-3-methyl-6-methoxy-1,4-benzoquinone + S-Adenosyl-L-homocysteine (R08774). Catalysed by demethylmenaquinone methyltransferase / 2-methoxy-6-polyprenyl-1,4-benzoquinol methylase: ubiE.
